One subsystem of Rhodopseudomonas palustris CGA009 (jmcamza/biotech-strains-gems), a genome-scale metabolic model of Rhodopseudomonas palustris CGA009: 20 reactions and 22 genes.
The model file names no subsystems; reactions are grouped by the subsystem or pathway that their identifiers have in BiGG, VMH, KEGG or MetaCyc, so a group may be only a fragment of its pathway.

reaction | equation | compartment | EC | gene rule | PMID
Homoserine O trans acetylase | Acetyl-CoA + L-Homoserine <=> CoA + O Acetyl L homoserine | cytosol | 2.3.1.31 | I8G32_RS08010 or metA or (metW and metX) | -
O acetylhomoserine  thiol  lyase | Hydrogen sulfide + O Acetyl L homoserine => Acetate + H+ + L-Homocysteine | cytosol | 2.5.1.49 | I8G32_RS08010 or I8G32_RS13495 or I8G32_RS14215 or I8G32_RS21910 or I8G32_RS23735 | -
Adenosylhomocysteinase | S-Adenosyl-L-homocysteine + H2O <=> Adenosine + L-Homocysteine | cytosol | 3.3.1.1 | ahcY | -
Cystathionine beta synthase | L-Homocysteine + L-Serine => L-Cystathionine + H2O | cytosol | 4.2.1.22 | I8G32_RS12090 | -
Cystathionine g lyase | L-Cystathionine + H2O => 2-Oxobutanoate + L-Cysteine + Ammonium | cytosol | 4.4.1.1 | I8G32_RS12095 or I8G32_RS13495 | -
Metb1 | L-Cysteine + O Acetyl L homoserine => Acetate + L-Cystathionine + H+ | cytosol | 2.5.1.48 | I8G32_RS13495 | -
Cystathionine b-lyase | L-Cystathionine + H2O => L-Homocysteine + Ammonium + Pyruvate | cytosol | 4.4.1.8 | metC or I8G32_RS21910 | -
Methionine synthase | 5-Methyltetrahydrofolate + L-Homocysteine => H+ + L-Methionine + 5,6,7,8-Tetrahydrofolate | cytosol | 2.1.1.13 | metE or metH | -
Methionine adenosyltransferase | ATP + H2O + L-Methionine => S-Adenosyl-L-methionine + Phosphate + Diphosphate | cytosol | 2.5.1.6 | metK | -
Cytosine 5 methyltransferase | S-Adenosyl-L-methionine + Cytosine <=> S-Adenosyl-L-homocysteine + H+ + 5-Methylcytosine | cytosol | 2.1.1.37 | I8G32_RS01810 | -
Methionine g lyase | H2O + L-Methionine => 2-Oxobutanoate + Ammonium + Methanethiol | cytosol | 4.4.1.11 | megL or I8G32_RS13495 | -
Methionine oxidation (spontaneous) | Hydrogen peroxide + L-Methionine => H2O + L-Methionine Sulfoxide | cytosol | - | none (spontaneous) | -
L-methionine-S-oxide reductase | L-Methionine Sulfoxide + Reduced thioredoxin => H2O + L-Methionine + Oxidized thioredoxin | cytosol | 1.8.4.14 | msrA or (trxA and msrA) or (trxA and msrA) or (trxC and msrA) | -
Methionine oxidation 2 (spontaneous) | Hydrogen peroxide + L-Methionine => H2O + L-methionine-R-sulfoxide | cytosol | - | none (spontaneous) | -
L-methionine-R-sulfoxide reductase | L-methionine-R-sulfoxide + Reduced thioredoxin => H2O + L-Methionine + Oxidized thioredoxin | cytosol | 1.8.4.14 | msrB or msrA or (trxA and msrB) or (trxA and msrB) or (trxA and msrB) or (trxC and msrB) or (trxC and msrB) | -
METS | 5-Methyltetrahydrofolate + L-Homocysteine => L-Methionine + 5,6,7,8-Tetrahydrofolate | cytosol | 2.1.1.13 | metE or metH | -
O-succinylhomoserine lyase (L-cysteine) | L-Cysteine + O-Succinyl-L-homoserine => L-Cystathionine + H+ + Succinate | cytosol | 2.5.1.48 | I8G32_RS13495 or I8G32_RS21910 or (I8G32_RS13495 and I8G32_RS24660) | -
Homoserine O-succinyltransferase | L-Homoserine + Succinyl-CoA => CoA + O-Succinyl-L-homoserine | cytosol | 2.3.1.46 | metA | -
O-succinylhomoserine lyase (H2S) | Hydrogen sulfide + O-Succinyl-L-homoserine => H+ + L-Homocysteine + Succinate | cytosol | 2.5.1.48 | I8G32_RS08010 or I8G32_RS13495 | -
O succinylhomoserine lyase  elimination   reversible | H2O + O-Succinyl-L-homoserine => 2-Oxobutanoate + H+ + Ammonium + Succinate | cytosol | 4.2.99.9 | I8G32_RS13495 or (I8G32_RS13495 and I8G32_RS24660) | -

Subsystem: Methionine Metabolism